Valine, leucine, and isoleucine metabolism in an organism or community that the file does not name
Subsystem of SRR9206344.asm1 (Gibbons-Lab/2021_microbiome_course_data), a genome-scale metabolic model of an organism or community that the file does not name. It holds 20 reactions and 15 genes.
The model file names no subsystems; reactions are grouped by the subsystem or pathway that their identifiers have in BiGG, VMH, KEGG or MetaCyc, so a group may be only a fragment of its pathway.

- (R)-2,3-Dihydroxy-3-methylbutanoate → 3-Methyl-2-oxobutanoate + H2O in the cytosol. Dihydroxy-acid dehydratase (2,3-dihydroxy-3-methylbutanoate) (EC 4.2.1.9), encoded by k141_21_32. Rhea 24809, 24810; KEGG R04441; MetaNetX MNXR97358.
- 3-Methyl-2-oxobutanoate + Acetyl-CoA + H2O → 3-Carboxy-3-hydroxy-4-methylpentanoate + CoA + H+ in the cytosol. 2-isopropylmalate synthase (EC 2.3.3.13), encoded by k141_21_25 or k141_21_28. Rhea 21524, 21525; KEGG R01213; MetaNetX MNXR100879.
- 2-Isopropylmaleate + H2O ⇌ 3-Carboxy-3-hydroxy-4-methylpentanoate in the cytosol. 2-isopropylmalate hydratase (EC 4.2.1.33), encoded by k141_21_26 or k141_21_27 or (k141_21_26 and k141_21_27). Rhea 16293, 16294; KEGG R03968; MetaNetX MNXR100826.
- 2-Oxoglutarate + L-Valine ⇌ 3-Methyl-2-oxobutanoate + L-Glutamate in the cytosol. Valine transaminase (EC 2.6.1.42, 2.6.1.6), encoded by k141_29_86 or k141_66_5. Rhea 24813, 24814; KEGG R01214; MetaNetX MNXR96230.
- 3-Methyl-2-oxobutanoate + L-Alanine ⇌ Pyruvate + L-Valine in the cytosol. Valine-pyruvate aminotransferase (EC 2.6.1.66), encoded by k141_1_124. Rhea 22912, 22913; KEGG R01215; MetaNetX MNXR105217.
- 2-Oxobutanoate + H+ + Pyruvate → (S)-2-Aceto-2-hydroxybutanoate + CO2 in the cytosol. 2-aceto-2-hydroxybutanoate synthase (EC 2.2.1.6), encoded by k141_21_33. Rhea 27654, 27655; KEGG R08648; MetaNetX MNXR95260.
- (S)-2-Aceto-2-hydroxybutanoate + H+ + NADPH ⇌ (R)-2,3-Dihydroxy-3-methylpentanoate + NADP+ in the cytosol. Ketol-acid reductoisomerase (2-Acetolactate) (EC 1.1.1.86), encoded by k141_21_35. Rhea 13493, 13494; MetaNetX MNXR100902.
- (R)-2,3-Dihydroxy-3-methylpentanoate → (S)-3-Methyl-2-oxopentanoate + H2O in the cytosol. Dihydroxy-acid dehydratase (2,3-dihydroxy-3-methylpentanoate) (EC 4.2.1.9), encoded by k141_21_32. Rhea 27694, 27695; KEGG R05070; MetaNetX MNXR97359.
- 2-Oxoglutarate + L-Isoleucine ⇌ (S)-3-Methyl-2-oxopentanoate + L-Glutamate in the cytosol. Isoleucine transaminase (EC 2.6.1.42), encoded by k141_29_86. Rhea 24801, 24802; KEGG R02199; MetaNetX MNXR96228.
- 2-Oxoglutarate + L-Leucine ⇌ 4-Methyl-2-oxopentanoate + L-Glutamate in the cytosol. Leucine transaminase (EC 2.6.1.42, 2.6.1.6, 2.6.1.67), encoded by k141_29_86. Rhea 18321, 18322; KEGG R01090; MetaNetX MNXR96229.
- H+ + 2 Pyruvate → (S)-2-Acetolactate + CO2 in the cytosol. Acetolactate synthase (EC 2.2.1.6), encoded by k141_21_33. Rhea 25249, 25250; KEGG R00226; MetaNetX MNXR95271.
- (R)-2,3-Dihydroxy-3-methylbutanoate + NADP+ ⇌ (S)-2-Acetolactate + H+ + NADPH in the cytosol. Ketol-acid reductoisomerase (2,3-dihydroxy-3-methylbutanoate) (EC 1.1.1.383, 1.1.1.86), encoded by k141_21_35. Rhea 22068, 22069; KEGG R04439; MetaNetX MNXR97523.
- 2 methylbutyraldehyde + NADH ⇌ H+ + Isobutanol + NAD+ in the cytosol. IBHH, encoded by k141_1_54 or k141_35_27.
- 3-Carboxy-2-hydroxy-4-methylpentanoate + NAD+ → 3-Carboxy-4-methyl-2-oxopentanoate + H+ + NADH in the cytosol. 3-isopropylmalate dehydrogenase (EC 1.1.1.85), encoded by k141_21_29. Rhea 10892, 10893; KEGG R04426; MetaNetX MNXR100878.
- 3-Carboxy-4-methyl-2-oxopentanoate + H+ → 4-Methyl-2-oxopentanoate + CO2 in the cytosol. 2-Oxo-4-methyl-3-carboxypentanoate decarboxylation (EC 1.1.1.85), encoded by k141_21_29 or k141_29_86 (can also be spontaneous). Rhea 25078, 25079; KEGG R01652; MetaNetX MNXR102180.
- 3-Carboxy-2-hydroxy-4-methylpentanoate ⇌ 2-Isopropylmaleate + H2O in the cytosol. 3-isopropylmalate dehydratase (EC 4.2.1.33), encoded by k141_21_26 or k141_21_27 or (k141_21_26 and k141_21_27). Rhea 10676, 10677; KEGG R04001; MetaNetX MNXR100827.
- FAD + 2-methylbutanoyl-CoA → Trans-2-Methylbut-2-enoyl-CoA + FADH2 + 4 H+ in the cytosol. MB2CFO, encoded by k141_65_49.
- 2-Methyl-3-oxopropanoate + CoA + NAD+ → CO2 + NADH + Propanoyl-CoA in the cytosol. Methylmalonate semialdehyde dehydrogenase (EC 1.2.1.27), no gene assigned. KEGG R00922; MetaNetX MNXR101662.
- L-Threonine → 2-Oxobutanoate + Ammonium in the cytosol. L-threonine deaminase (EC 4.3.1.19), encoded by k141_1_126 or k141_21_33. Rhea 22108, 22109; KEGG R00996; MetaNetX MNXR104714.
- 2-Oxobutanoate + Hydroxy ethyl Thiamin diphosphate → (S)-2-Aceto-2-hydroxybutanoate + Thiamine diphosphate in the cytosol. Isoleucine biosynthesi step i, encoded by k141_21_33. MetaNetX MNXR105294.